Genome-scale model of Yarrowia lipolytica W29 (yhong075-sketch/iyali26_gem), a genome-scale metabolic model of Yarrowia lipolytica: subsystems with one or two reactions

Maintenance
- H2O [cytoplasm] + ATP [cytoplasm] => Phosphate [cytoplasm] + ADP [cytoplasm] + Ps hs 18 1 18 1 [extracellular]. ATPase, cytosolic (EC 3.6.1.5), encoded by COBRAProtein208.

Diphtamide biosynthesis
- S-Adenosyl-L-methionine + 2 3 Carboxy 3 aminopropyl L histidine => Ps hs 18 1 18 1 + S-Adenosyl-L-homocysteine + 2 3 Carboxy 3 methylammonio propyl L histidine in the cytoplasm. diphthine synthase (EC 2.1.1.98), encoded by COBRAProtein286.

C5-branched dibasic acid metabolism
- ATP + Coenzyme A + Itaconate <=> Phosphate + ADP + Glutaconyl-CoA in the mitochondria. itaconate-CoA ligase (ADP-forming) (EC 6.2.1.5), encoded by COBRAProtein457 and COBRAProtein458.

Cysteine and methionine metabolism, one carbon pool by folate
- 5-Methyltetrahydrofolate + L-Homocysteine => Ps hs 18 1 18 1 + L-Methionine + 5,6,7,8-Tetrahydrofolate in the cytoplasm. methionine synthase (EC 2.1.1.13), encoded by COBRAProtein64.

Carbon metabolism
- Sedoheptulose 1,7-bisphosphate <=> D-Erythrose 4-phosphate + Dihydroxyacetone phosphate in the cytoplasm. sedoheptulose 1,7-bisphosphate D-glyceraldehyde-3-phosphate-lyase (EC 4.1.2.13), encoded by COBRAProtein267.

Taurine and hypotaurine metabolism
- 2-Oxoglutarate + Oxypurinol + Taurine C2H7NO3S => Ps hs 18 1 18 1 + Carbon monoxide + Succinate + Sulfite + Aminoacetaldehyde in the cytoplasm. taurine dioxygenase (EC 1.14.11.17), encoded by COBRAProtein638.

Polyprenyl biosynthesis
- Isopentenyl diphosphate + Undecaprenyl diphosphate => Diphosphate + Undecaprenyl diphosphate in the mitochondria. trans-pentaprenyltranstransferase (EC 2.5.1.-), encoded by COBRAProtein644.

ATPase
- Ps hs 18 1 18 1 [cytoplasm] + H2O [cytoplasm] + ATP [cytoplasm] => Phosphate [cytoplasm] + ADP [cytoplasm] + 2 Ps hs 18 1 18 1 [Golgi apparatus]. V-ATPase, Golgi, encoded by (COBRAProtein664 and COBRAProtein668 and COBRAProtein665 and COBRAProtein666 and COBRAProtein663 and COBRAProtein673 and COBRAProtein669 and COBRAProtein675 and COBRAProtein674 and COBRAProtein671 and COBRAProtein670 and COBRAProtein667) or (COBRAProtein676 and COBRAProtein672).
- Ps hs 18 1 18 1 [cytoplasm] + H2O [cytoplasm] + ATP [cytoplasm] => Phosphate [cytoplasm] + ADP [cytoplasm] + 2 Ps hs 18 1 18 1 [vacuole]. V-ATPase, vacuole, encoded by (COBRAProtein664 and COBRAProtein668 and COBRAProtein665 and COBRAProtein666 and COBRAProtein663 and COBRAProtein673 and COBRAProtein669 and COBRAProtein675 and COBRAProtein674 and COBRAProtein671 and COBRAProtein670 and COBRAProtein667) or (COBRAProtein676 and COBRAProtein672). Closed in the default model.

Fatty acid desaturation
- Ps hs 18 1 18 1 + Palmitoyl-CoA + Oxypurinol + Nicotinamide adenine dinucleotide - reduced => Palmitoyl-CoA + 2 H2O + Nicotinamide adenine dinucleotide in the ER membrane. palmitoyl-CoA desaturase (n-C16:0CoA - n-C16:1CoA), ER membrane (EC 1.14.19.1), encoded by COBRAProtein885.
- Ps hs 18 1 18 1 + Stearoyl-CoA + Oxypurinol + Nicotinamide adenine dinucleotide - reduced => Caffeoyl-CoA + 2 H2O + Nicotinamide adenine dinucleotide in the ER membrane. stearoyl-CoA desaturase (n-C18:0CoA - n-C18:1CoA), ER membrane (EC 1.14.19.1), encoded by COBRAProtein885.

Transport, ER membrane to nucleus
- 1-phosphatidyl-1D-myo-inositol [ER membrane] <=> 1-phosphatidyl-1D-myo-inositol [nucleus]. 1-phosphatidyl-1D-myo-inositol transport, ER membrane-nucleus, no gene assigned.

Carbohydrate metabolism
- H2O + Salicin 6-phosphate => D-Glucose 6-phosphate + Benzyl alcohol in the cytoplasm. Salicin 6-phosphate glucohydrolase, no gene assigned.

Transport, vacuolar
- L-Histidine [cytoplasm] => L-Histidine [vacuole]. L-histidine transport, encoded by COBRAProtein994 or COBRAProtein993 or COBRAProtein802.
- L-Lysine [cytoplasm] => L-Lysine [vacuole]. L-lysine transport, encoded by COBRAProtein994 or COBRAProtein993 or COBRAProtein802.

Transport, Endoplasmic reticulum
- UDP-N-acetyl-D-glucosamine [endoplasmic reticulum] <=> UDP-N-acetyl-D-glucosamine [cytoplasm]. UDP-N-acetyl-alpha-D-glucosamine transport, no gene assigned.

Transport, Extracellular
- Iron [extracellular] => Iron [cytoplasm]. iron (II) transport, encoded by COBRAProtein1040.
- Methyl decanoate [cytoplasm] => Methyl decanoate [extracellular]. Decanedioate extracellular transport, no gene assigned.

Nitrogen Metabolism
- 2 H2O + 3-Indoleacetonitrile => Ammonium + Methyl indole-3-acetate in the cytoplasm. nitrilase, encoded by COBRAProtein1051 or COBRAProtein1052.

Other Amino Acid Metabolism
- 2 H2O + GP1c alpha => Ammonium + L-Alanine in the cytoplasm. nitrilase, encoded by COBRAProtein1051 or COBRAProtein1052.
- 2 H2O + Gamma Amino gamma cyanobutanoate => Ammonium + L-Glutamate in the cytoplasm. nitrilase, encoded by COBRAProtein1051 or COBRAProtein1052.

Transport Nuclear
- 2-Octaprenyl-6-hydroxyphenol (5 repeating units) [cytoplasm] <=> 2-Octaprenyl-6-hydroxyphenol (5 repeating units) [nucleus]. 2 Octaprenyl 6 hydroxyphenol nuclear transport, no gene assigned.

Tyrosine Tryptophan and Phenylalanine Metabolism
- H2O + Deoxyadenosine => Ammonium + Phenylacetic acid in the cytoplasm. amidase, encoded by COBRAProtein165.
- H2O + Indole 3 acetamide => Ammonium + Methyl indole-3-acetate in the cytoplasm. amidase, encoded by COBRAProtein165.

Transport, Peroxisomal
- Dodecanedioic Acid [cytoplasm] => Dodecanedioic Acid [extracellular]. Dodecanedioate peroxisomal transport, no gene assigned.
- Hexadecanediocacid [cytoplasm] => Hexadecanediocacid [extracellular]. Hexadecanedioate peroxisomal transport, no gene assigned.

Pyruvate Metabolism
- Coenzyme A + ATP + Acetate => Acetyl-CoA + AMP + Diphosphate in the peroxisome. acetyl CoA synthetase, encoded by COBRAProtein88.

D-Limonene synthase
- Geranyl diphosphate => Limnen c in the cytoplasm. D-Limonene synthase, no gene assigned.

Transport
- Limnen c [cytoplasm] <=> Limnen c [extracellular]. D-Limonene transport, no gene assigned.
- 3-Dehydroshikimate [cytoplasm] <=> 3-Dehydroshikimate [extracellular]. 3-dehydroshikimate transport, no gene assigned.